Geraniol degradation in Rhodobacter sphaeroides (strain KD131 / KCTC 12085)
Subsystem of Path2Models BMID000000140244, a genome-scale metabolic model of Rhodobacter sphaeroides (strain KD131 / KCTC 12085). It holds 4 reactions and 6 genes.
The model assigns no subsystems; reactions are grouped by the KEGG pathway of their KEGG reaction, so a group may be only a fragment of its pathway. Arrows are two-way because the pipeline did not curate directions.

1. 3-hydroxy-5-methylhex-4-enoyl-CoA:NAD+ oxidoreductase, EC 1.1.1.35
   H(+) + NADH(2-) + 5-methyl-3-oxo-4-hexenoyl-CoA <-> 3-hydroxy-5-methylhex-4-enoyl-CoA + NAD(+)  (intracellular)
   Genes: RSKD131_0512

2. 3-hydroxy-5-methylhex-4-enoyl-CoA hydro-lyase, EC 4.2.1.-, 4.2.1.17
   H2O + (2E)-5-methylhexa-2,4-dienoyl-CoA <-> 3-hydroxy-5-methylhex-4-enoyl-CoA  (intracellular)
   Genes: RSKD131_0512

3. R08092, EC 1.3.99.-
   FADH2 + (2E)-5-methylhexa-2,4-dienoyl-CoA <-> 5-methylhex-4-enoyl-CoA + FAD  (intracellular)
   Genes: RSKD131_0515 or RSKD131_1494 or RSKD131_2101 or RSKD131_3356

4. 3-hydroxy-3-(4-methylpent-3-en-1-yl)glutaryl-CoA acetate-lyase (7-methyl-3-oxooct-6-enoyl-CoA-forming), EC 4.1.3.26, 4.1.3.4
   4 H(+) + acetate + 7-methyl-3-oxooct-6-enoyl-CoA OK <-> 4 H(+) + 3-hydroxy-3-(4-methylpent-3-en-1-yl)glutaryl-CoA(5-)  (intracellular)
   Genes: RSKD131_0825

Genes: RSKD131_0512, RSKD131_0515, RSKD131_1494, RSKD131_2101, RSKD131_3356, RSKD131_0825